AGORA2 Salmonella enterica subsp enterica serovar Montevideo str 413180: Sphingolipid metabolism
Organism: Salmonella enterica subsp enterica serovar Montevideo str 413180
10 reactions and 8 genes.

1. N-Acetyl-D-galactosaminyl-(N-acetylneuraminyl)-D-galactosyl-D-glucosylceramide Hydrolase
   N-Acetyl-D-galactosaminyl-1,4-beta-N-acetylneuraminyl-2,3-alpha-D- galactosyl-1,4-beta-D-glucosylceramide + H2O <=> N-acetylneuraminate + GA2  (cytosol)
   Genes: WP_000871554.1 or QX48_RS14265

2. (N-Acetylneuraminyl)-D-galactosyl-D-glucosylceramide hydrolase
   beta-D-Galactosyl-1,4-beta-D-glucosylceramide + N-acetylneuraminate <=> alpha-N-acetylneuraminosyl-(2->3)-beta-D-galactosyl-(1->4)-beta-D-glucosylceramide(1-) + H2O  (cytosol)
   Genes: WP_000871554.1 or QX48_RS14265

3. Phosphatidate Phosphatase, EC 3.1.3.4
   ceramide 1-phosphate(2-) + H2O => N-acylsphingosine + phosphate  (cytosol)
   Genes: WP_000830105.1

4. Sphingomyelin Synthase (Homo Sapiens)
   N-acylsphingosine + Phosphatidylcholine => diglyceride + sphingomyelin betaine  (cytosol)
   Genes: WP_000458893.1

5. Sphingomyelin Phosphodiesterase, EC 3.1.4.12
   H2O + sphingomyelin betaine => choline phosphate(1-) + N-acylsphingosine + H+  (cytosol)
   Genes: WP_000589383.1 or QX48_RS16175 or QX48_RS23385

6. S-Adenosyl-L-Methionine:Phosphodimethylethanolamine N-Methyltransferase, EC 2.1.1.103
   Phosphodimethylethanolamine + S-Adenosyl-L-methionine <=> S-Adenosyl-L-homocysteine + choline phosphate(1-)  (cytosol)
   Genes: WP_000138958.1

7. S-Adenosyl-L-Methionine:Methylethanolamine Phosphate N-Methyltransferase, EC 2.1.1.103
   N-methylethanolaminium phosphate(1-) + S-Adenosyl-L-methionine <=> Phosphodimethylethanolamine + S-Adenosyl-L-homocysteine + 2 H+  (cytosol)
   Genes: WP_000138958.1

8. Phosphatidate Phosphatase, EC 3.1.3.4
   H2O + sphingosine 1-phosphate(1-) => phosphate + sphingosine(1+)  (cytosol)
   Genes: WP_000830105.1

9. Sialidase, Cytosol (Neu2)
   N-acetylneuraminosyl-D-galactosyl-N-acetyl-D-galactosaminyl-(N-acetylneuraminosyl)-D-galactosyl-D-glucosylceramide dianion + H2O => N-acetylneuraminate + ganglioside GM1  (cytosol)
   Genes: QX48_RS14265 or WP_000871554.1

10. 3-Sn-Phosphatidate Phosphohydrolase Sphingolipid Metabolism, EC 3.1.3.4
   H2O + (2S,3R)-2-azaniumyl-3-hydroxyoctadecyl phosphate => phosphate + sphinganine(1+)  (cytosol)
   Genes: WP_000830105.1

Genes: WP_000871554.1, QX48_RS14265, WP_000830105.1, WP_000589383.1, QX48_RS16175, QX48_RS23385, WP_000458893.1, WP_000138958.1